bile acid biosynthesis, neutral pathway in an organism or community that the file does not name
Subsystem of filtered-Reactions.tbl (DriesClose/Validation-PaRMMoSaHN), a genome-scale metabolic model of an organism or community that the file does not name. It holds 3 reactions.

1. 3alpha,7alpha,12alpha-trihydroxy-5beta-cholanoyl-CoA:propanoyl-CoA C-acyltransferase, EC 2.3.1.176, 2.3.1.154
   Propionyl-CoA + Choloyl-CoA <-> CoA + 3alpha,7alpha,12alpha-Trihydroxy-5beta-24-oxocholestanoyl-CoA  (cytosol)
   KEGG R03719; MetaNetX MNXR108369

2. 4,8,12-Trimethyltridecanoyl-CoA:propanoyl-CoA C2-4,8,12-trimethyltridecanoyltransferase, EC 2.3.1.176, 2.3.1.154
   Propionyl-CoA + 4,8,12-Trimethyltridecanoyl-CoA <-> CoA + 3-Oxopristanoyl-CoA  (cytosol)
   KEGG R05330; MetaNetX MNXR109488

3. Propanoyl-CoA:acetyl-CoA C-acyltransferase, EC 2.3.1.176, 2.3.1.154
   Propionyl-CoA + Chenodeoxycholoyl-CoA <-> CoA + 3alpha,7alpha-Dihydroxy-5beta-24-oxocholestanoyl-CoA  (cytosol)
   KEGG R04811; MetaNetX MNXR109135